83332.12 (emmamglass/ProbioticsAndWomensHealth): Sulfur metabolism
Organism: Mycobacterium tuberculosis H37Rv
10 reactions and 17 genes.
The model file names no subsystems; reactions are grouped by the subsystem or pathway that their identifiers have in BiGG, VMH, KEGG or MetaCyc, so a group may be only a fragment of its pathway.
Identifiers like rub:GBA63_21205 are KEGG genes, often of other species, which seem to stand in for this genome's matching genes.

1. thiosulfate:6-decylubiquinone oxidoreductase (rxn04961_c), EC 1.8.5.2
   Decylubiquinone + 2 H2S2O3 <=> Decylubiquinol + Tetrathionate  (cytosol)
   Genes: rub:GBA63_21205 or plak:A1s21155_01840 or psey:GU243_08560 or ddl:Desdi_1050

2. alkanesulfonate, reduced-FMN:oxygen oxidoreductase (rxn07204_c), EC 1.14.14.5
   Alkanesulfonate + O2 + FMNH2 <=> H2O + FMN + Sulfite + RCHO  (cytosol)
   Genes: cwo:Cwoe_2678 or calo:Cal7507_0667

3. thiosulfate:cyanide sulfurtranserase (rxn01416_c), EC 2.8.1.1
   HCN + H2S2O3 <=> Thiocyanate + H+ + Sulfite  (cytosol)
   Genes: bri:FDF13_08965 or mtu:Rv0815c or mtu:Rv3283 or mtu:Rv2291

4. Sulfite Reductase (Ferredoxin) (rxn32796_c), EC 1.8.7.1
   6 H+ + Sulfite + 6 Reducedferredoxin <=> 3 H2O + H2S + 6 Oxidizedferredoxin  (cytosol)
   Genes: mtu:Rv2391

5. hydrogen-sulfide:flavocytochrome c oxidoreductase (rxn16341_c), EC 1.8.2.3
   2 Cytochrome c3+ + H2S <=> S + 2 Cytochrome c2+ + H+  (cytosol)
   Genes: mlq:ASQ50_12760

6. Sulfite oxidase (rxn32966_c), EC 1.8.3.1
   H2O + O2 + Sulfite => H2O2 + Sulfate + H+  (cytosol)
   Genes: kma:B9H00_07675

7. Phosphoadenylyl-Sulfate Reductase (Thioredoxin) (rxn33736_c), EC 1.8.4.8
   3-phosphoadenylylsulfate + trdrd <=> Adenosine 3-5-bisphosphate + H+ + Sulfite + trdox  (cytosol)
   Genes: mtu:Rv2392

8. 3'-Phospho-5'-Adenylyl Sulfate 3'-Phosphohydrolase (rxn33222_c), EC 3.1.3.7
   H2O + 3-phosphoadenylylsulfate => Phosphate + APS  (cytosol)
   Genes: mtu:Rv2837c or mtu:Rv2131c

9. dimethyl sulfide:menaquinone oxidoreductase (rxn16343_c), EC 1.8.5.3
   Methyl sulfide + H2O + mql7 <=> DMSO + Menaquinol  (cytosol)
   Genes: baci:B1NLA3E_19170

10. L-Homocysteine Hydrogen-Sulfide-Lyase (Deaminating; 2-Oxobutanoate-Forming) (rxn00949_c), EC 4.4.1.2
   H2O + Homocysteine => NH3 + H+ + 2-Oxobutyrate + H2S  (cytosol)